Peptidoglycan biosynthesis in Chlamydia trachomatis serovar D (strain D-EC)
Subsystem of Path2Models BMID000000142202, a genome-scale metabolic model of Chlamydia trachomatis serovar D (strain D-EC). It holds 13 reactions and 15 genes.
The model assigns no subsystems; reactions are grouped by the KEGG pathway of their KEGG reaction, so a group may be only a fragment of its pathway. Arrows are two-way because the pipeline did not curate directions.

1. UDP-N-acetylmuramoyl-L-alanyl-D-glutamyl-meso-2,6-diaminoheptanedioate:D-alanyl-D-alanine ligase(ADP-forming) (MNXR5251_i), EC 6.3.2.10, 6.3.2.15
   H(+) + UDP-N-acetylmuramoyl-L-alanyl-D-glutamyl-6-carboxy-L-lysyl-D-alanyl-D-alanine + ADP + phosphate <-> UDP-N-acetylmuramoyl-L-alanyl-D-gamma-glutamyl-meso-2,6-diaminoheptanedioate(4-) + ATP + D-alanyl-D-alanine  (intracellular)
   Genes: CTDEC_0756 or MetaCyc_GJU4_805_MONOMER
   KEGG R04617

2. UDP-N-acetylmuramoyl-L-alanyl-D-glutamyl-L-lysine:alanyl-D-alanine ligase (ADP-forming) (MNXR56012_i), EC 6.3.2.10
   H(+) + ADP + UDP-N-acetyl-alpha-D-muramoyl-L-alanyl-gamma-D-glutamyl-L-lysyl-D-alanyl-D-alanine + phosphate <-> ATP + D-alanyl-D-alanine + UDP-N-acetylmuramoyl-L-alanyl-D-gamma-glutamyl-L-lysine(3-)  (intracellular)
   Genes: CTDEC_0756
   KEGG R04573

3. D-alanine:D-alanine ligase (ADP-forming) (MNXR614_i), EC 6.3.2.4
   H(+) + D-alanyl-D-alanine + ADP + phosphate <-> 2 D-alanine zwitterion + ATP  (intracellular)
   Genes: MetaCyc_GJU4_811_MONOMER
   KEGG R01150

4. UDP-N-acetylmuramoyl-L-alanyl-D-glutamate:(L)-meso-2,6-diaminoheptanedioate gamma-ligase (ADP-forming) (MNXR5186_i), EC 6.3.2.13
   H(+) + UDP-N-acetylmuramoyl-L-alanyl-D-gamma-glutamyl-meso-2,6-diaminoheptanedioate(4-) + ADP + phosphate <-> ATP + meso-2,6-diaminopimelic acid dizwitterion + UDP-N-acetylmuramoyl-L-alanyl-D-glutamate(4-)  (intracellular)
   Genes: CTDEC_0269 or MetaCyc_GJU4_283_MONOMER
   KEGG R02788

5. UDP-N-acetylmuramoyl-L-alanine:D-glutamate ligase(ADP-forming) (MNXR5205_i), EC 6.3.2.9
   H(+) + ADP + phosphate + UDP-N-acetylmuramoyl-L-alanyl-D-glutamate(4-) <-> UDP-N-acetylmuramoyl-L-alaninate(3-) + ATP + D-glutamate  (intracellular)
   Genes: CTDEC_0758 or MetaCyc_GJU4_807_MONOMER
   KEGG R02783

6. UDP-N-acetylmuramate:L-alanine ligase (ADP-forming) (MNXR55986_i), EC 6.3.2.8
   H(+) + UDP-N-acetylmuramoyl-L-alaninate(3-) + ADP + phosphate <-> ATP + L-alanine zwitterion + UDP-N-acetyl-alpha-D-muramate  (intracellular)
   Genes: MetaCyc_GJU4_811_MONOMER
   KEGG R03193

7. UDP-N-acetylmuramate:NADP+ oxidoreductase (MNXR56251_i), EC 1.1.1.158
   H(+) + NADH(2-) + UDP-N-acetyl-3-O-(1-carboxylatovinyl)-alpha-D-glucosamine <-> UDP-N-acetyl-alpha-D-muramate + NAD(+)  (intracellular)
   Genes: CTDEC_0831
   KEGG R03191

8. UDP-N-acetylmuramate:NADP+ oxidoreductase (MNXR55988_i), EC 1.1.1.158
   H(+) + UDP-N-acetyl-3-O-(1-carboxylatovinyl)-alpha-D-glucosamine + NADPH <-> NADP(+) + UDP-N-acetyl-alpha-D-muramate  (intracellular)
   Genes: CTDEC_0831 or MetaCyc_GJU4_885_MONOMER
   KEGG R03192

9. UDP-N-acetyl-D-glucosamine:N-acetyl-alpha-D-muramyl(oyl-L-Ala-gamma-D-Glu-L-Lys-D-Ala-D-Ala)-diphosphoundecaprenol 4-beta-N-acetylglucosaminlytransferase (MNXR55984_i), EC 2.4.1.227
   H(+) + undecaprenyldiphosphonato-N-acetyl-(N-acetylglucosaminyl)muramoyl-L-alanyl-gamma-D-glutamyl-L-lysyl-D-alanyl-D-alanine + UDP <-> undecaprenyldiphosphonato-N-acetylmuramoyl-L-alanyl-D-gamma-glutamyl-L-lysyl-D-alanyl-D-alanine + UDP-N-acetyl-alpha-D-glucosamine(2-)  (intracellular)
   Genes: CTDEC_0761 or MetaCyc_GJU4_810_MONOMER
   KEGG R05662, R06173

10. UDPMurAc(oyl-L-Ala-D-gamma-Glu-L-Lys-D-Ala-D-Ala):undecaprenyl-phosphate phospho-N-acetylmuramoyl-pentapeptide-transferase (MNXR59903_i), EC 2.7.8.13
   undecaprenyldiphosphonato-N-acetylmuramoyl-L-alanyl-D-gamma-glutamyl-L-lysyl-D-alanyl-D-alanine + UMP(2-) <-> UDP-N-acetyl-alpha-D-muramoyl-L-alanyl-gamma-D-glutamyl-L-lysyl-D-alanyl-D-alanine + ditrans,octacis-undecaprenyl phosphate  (intracellular)
   Genes: CTDEC_0757
   KEGG R05629

11. UDP-N-acetylmuramoyl-L-alanyl-gamma-D-glutamyl-meso-2,6-diaminopimeloyl-D-alanyl-D-alanine:undecaprenyl-phosphate phospho-N-acetylmuramoyl-pentapeptide-transferase (MNXR36199_i), EC 2.7.8.13
   UDP-N-acetylmuramoyl-L-alanyl-D-glutamyl-6-carboxy-L-lysyl-D-alanyl-D-alanine + ditrans,octacis-undecaprenyl phosphate <-> N-acetylmuramoyl-L-alanyl-D-glutamyl-meso-2,6-diaminopimelyl-D-alanyl-D-alanine-diphosphoundecaprenol + UMP(2-)  (intracellular)
   Genes: CTDEC_0757 or MetaCyc_GJU4_806_MONOMER
   KEGG R05630

12. UDP-N-acetyl-D-glucosamine:undecaprenyl-diphospho-N-acetylmuramoyl-L-alanyl-gamma-D-glutamyl-meso-2,6-diaminopimeloyl-D-alanyl-D-alanine 4-beta-N-acetylglucosaminlytransferase (MNXR55985_i), EC 2.4.1.227
   H(+) + N-acetylmuramoyl-L-alanyl-D-glutamyl-meso-2,6-diaminopimelyl-D-alanyl-D-alanine-diphosphoundecaprenyl-N-acetylglucosamine + UDP <-> N-acetylmuramoyl-L-alanyl-D-glutamyl-meso-2,6-diaminopimelyl-D-alanyl-D-alanine-diphosphoundecaprenol + UDP-N-acetyl-alpha-D-glucosamine(2-)  (intracellular)
   Genes: CTDEC_0761 or MetaCyc_GJU4_810_MONOMER
   KEGG R05032, R06174

13. Phosphoenolpyruvate:UDP-N-acetyl-D-glucosamine 1-carboxyvinyl-transferase (MNXR55980_i), EC 2.5.1.7
   UDP-N-acetyl-alpha-D-glucosamine(2-) + phosphoenolpyruvate <-> UDP-N-acetyl-3-O-(1-carboxylatovinyl)-alpha-D-glucosamine + phosphate  (intracellular)
   Genes: CTDEC_0455 or MetaCyc_GJU4_482_MONOMER
   KEGG R00660

Genes: CTDEC_0756, MetaCyc_GJU4_805_MONOMER, CTDEC_0269, MetaCyc_GJU4_283_MONOMER, CTDEC_0455, MetaCyc_GJU4_482_MONOMER, CTDEC_0831, MetaCyc_GJU4_885_MONOMER, CTDEC_0761, MetaCyc_GJU4_810_MONOMER, CTDEC_0757, CTDEC_0758, MetaCyc_GJU4_807_MONOMER, MetaCyc_GJU4_806_MONOMER, MetaCyc_GJU4_811_MONOMER